superpathway of chorismate metabolism in Cupriavidus necator
Subsystem of Cupriavidus_necator_Comp2GPR (vttresearch/Comp2GPR), a genome-scale metabolic model of Cupriavidus necator. It holds 3 reactions and 1 gene.
The model file names no subsystems; reactions are grouped by the subsystem or pathway that their identifiers have in BiGG, VMH, KEGG or MetaCyc, so a group may be only a fragment of its pathway.

1. 2-OCTAPRENYL-6-METHOXYPHENOL-HYDROX-RXN (2_OCTAPRENYL_6_METHOXYPHENOL_HYDROX_RXN)
   2-methoxy-6-(all-trans-octaprenyl)phenol + oxygen + H+ + NADPH → NADP+ + 2-methoxy-6-all trans-octaprenyl-1,4-benzoquinol + H2O  (cytosol)

2. 2-OCTAPRENYL-6-METHOXYPHENOL-HYDROX-RXN-AN (2_OCTAPRENYL_6_METHOXYPHENOL_HYDROX_RXN_AN)
   2 ATP + 2-methoxy-6-(all-trans-octaprenyl)phenol + NAD+ + 3 H2O → 2-methoxy-6-all trans-octaprenyl-1,4-benzoquinol + 2 phosphate + 2 ADP + 3 H+ + NADH  (cytosol)

3. OCTAPRENYL-METHYL-METHOXY-BENZOQ-OH-RXN (OCTAPRENYL_METHYL_METHOXY_BENZOQ_OH_RXN)
   6-methoxy-3-methyl-2-all-trans-octaprenyl-1,4-benzoquinol + oxygen + H+ + NADPH → NADP+ + Demethylated_Ubiquinols + H2O  (cytosol)
   Genes: h16_A3283 [H16_A3283]